2-Acyl-sn-glycero-3-phosphoglycerol (N-C16:1) metabolism (SMP0684801)

Organism: Bacteroides finegoldii
Category: Metabolite Pathway / Metabolic
Propagated by homology from SMP0653539

Summary
The metabolism of 1-Acyl-sn-glycero-3-phosphoethanolamine compounds represents a tightly coordinated sequence of biosynthetic and degradative processes that connect lipid metabolism with central carbon pathways such as glycolysis. The pathway typically begins with the formation of glycerol 3-phosphate, generated through the NADPH-dependent reduction of dihydroxyacetone phosphate (DHAP) by glycerol-3-phosphate dehydrogenase, linking the lipid pathway to glycolytic intermediates. This glycerol 3-phosphate then serves as a foundational scaffold for phospholipid biosynthesis. In the first acylation step, glycerol-3-phosphate acyltransferase transfers an acyl group from a corresponding acyl-CoA (such as lauroyl-, myristoyl-, or palmitoyl-CoA) to the sn-1 position, producing a lysophosphatidic acid (LysoPA) species. A second acyl chain, typically unsaturated, is added at the sn-2 position by 1-acylglycerol-3-phosphate O-acyltransferase, forming a fully acylated phosphatidic acid (PA). This PA is then activated by CDP-diglyceride synthetase using cytidine triphosphate (CTP) to yield CDP-diacylglycerol (CDP-DG), a key intermediate in the biosynthesis of phospholipids. Through the action of phosphatidylserine synthase, L-serine is incorporated to form phosphatidylserine (PS), which is subsequently decarboxylated by phosphatidylserine decarboxylase to produce phosphatidylethanolamine (PE). This PE can then undergo N-acylation of its ethanolamine headgroup, catalyzed by phospholipase A1, which transfers an additional acyl group (often saturated) from an acyl-CoA to form 1-Acyl-sn-glycero-3-phosphoethanolamine (N-acyl-PE). At this point, the N-acyl-PE molecule may function as a membrane-associated signaling or structural lipid. However, it can also be routed back into central metabolism. Glycerophosphoryl diester phosphodiesterase hydrolyzes the compound to yield 1-acyl-sn-glycerol 3-phosphate, ethanolamine, and a proton. The liberated ethanolamine is further catabolized by ethanolamine ammonia-lyase, which converts it into acetaldehyde and ammonia. Acetaldehyde is then oxidized by acetaldehyde dehydrogenase in the presence of NAD⁺ and Coenzyme A to form acetyl-CoA, a core metabolic intermediate that feeds directly into the TCA cycle or glycolysis via the acetyl-CoA.